Unassigned in Helicobacter pylori HLJHP193
Subsystem of AGORA2 Helicobacter pylori HLJHP193, a genome-scale metabolic model of Helicobacter pylori HLJHP193, version 2.01. It holds 4 reactions and 3 genes.
Reactions are grouped by the subsystem they have in other AGORA2 strains.

- ATP + H+ + Propionate => Propinol adenylate + Diphosphate in the cytoplasm. Propanoate:CoA ligase (AMP-forming) irreversible, encoded by B429_RS0102065 or WP_017280201.1.
- Propinol adenylate + CoA <=> AMP + H+ + Propanoyl-CoA in the cytoplasm. Propinol Adenylate:Coa Ligase (AMP-Forming) Ec:6.2.1.17 Ec:6.2.1.1, encoded by B429_RS0102065 or WP_017280201.1.
- Isocitrate + NADP+ <=> oxalatosuccinate(3-) + H+ + NADPH in the cytoplasm. Isocitrate:NADP+ Oxidoreductase (Decarboxylating) Ec:1.1.1.42, encoded by B429_RS0100080.
- oxalatosuccinate(3-) + H+ => 2-Oxoglutarate + CO2 in the cytoplasm. Oxalosuccinate:NADP+ Oxidoreductase (Decarboxylating) Ec:1.1.1.42, encoded by B429_RS0100080.

Genes: B429_RS0100080, B429_RS0102065, WP_017280201.1